One subsystem of Path2Models BMID000000142473, a genome-scale metabolic model of Amycolatopsis mediterranei S699: 2 reactions and 3 genes.
The model assigns no subsystems; reactions are grouped by the KEGG pathway of their KEGG reaction, so a group may be only a fragment of its pathway. Arrows are two-way because the pipeline did not curate directions.

1. D-alanine:D-alanine ligase (ADP-forming), EC 6.3.2.4
   H(+) + D-alanyl-D-alanine + ADP + phosphate <=> 2 D-alanine zwitterion + ATP  (intracellular)
   Genes: AMES_1730 or AMES_9219

2. alanine racemase, EC 5.1.1.1
   D-alanine zwitterion <=> L-alanine zwitterion  (intracellular)
   Genes: AMES_0739

Subsystem: D-Alanine metabolism